Membrane Lipid Metabolism in Helicobacter pylori UM084
Subsystem of bigg_example (MGXlab/DNNGIOR), a genome-scale metabolic model of Helicobacter pylori UM084. It holds 3 reactions and 7 genes.
The model file names no subsystems; reactions are grouped by the subsystem or pathway that their identifiers have in BiGG, VMH, KEGG or MetaCyc, so a group may be only a fragment of its pathway.

reaction | equation | compartment | EC | gene rule | PMID
ACACT1r: Acetyl-CoA C-acetyltransferase | 2 Acetyl-CoA <=> Acetoacetyl-CoA + Coenzyme A | cytosol | 2.3.1.9 | fig_1355530_3_peg_1534_N203_04480 | -
ACCOAC: Acetyl-CoA carboxylase | Acetyl-CoA + ATP + Bicarbonate => ADP + H+ + Malonyl CoA + Phosphate | cytosol | 6.4.1.2 | fig_1355530_3_peg_1393_N203_03815 and fig_1355530_3_peg_1597_N203_04825 and fig_1355530_3_peg_1598_N203_04830 and fig_1355530_3_peg_162_N203_05325 | -
MCOATA: Malonyl-CoA-ACP transacylase | Acyl carrier protein + Malonyl CoA <=> Coenzyme A + Malonyl-[acyl-carrier protein] | cytosol | 2.3.1.-, 2.3.1.0, 2.3.1.39, 2.3.1.85, 2.3.1.86 | fig_1355530_3_peg_1289_N203_03295 or fig_1355530_3_peg_1396_N203_03830 | -